# Metabolic pathways - Klebsiella variicola DX120E (part 9 of 11)
KEGG pathway kvd01100
Organism: Klebsiella variicola DX120E (Prokaryotes > Bacteria > Enterobacteria > Klebsiella)
Genes are placed on KEGG's reference pathway by orthology. The organism may not use every step.

Further reactions
  3D-3,5/4-Trihydroxycyclohexane-1,2-dione <=> 5-Deoxy-D-glucuronate. 3D-3,5/4-Trihydroxycyclohexane-1,2-dione + H2O <=> 5-Deoxy-D-glucuronate (R08603, EC 3.7.1.22). Catalysed by 3D-(3,5/4)-trihydroxycyclohexane-1,2-dione acylhydrolase (decyclizing): KR75_10875.
  5-Deoxy-D-glucuronate <=> 2-Deoxy-5-keto-D-gluconic acid (R08503, EC 5.3.1.30). Catalysed by 5-deoxy-glucuronate isomerase: KR75_10860.
  Menaquinone <=> Menaquinol. Menaquinone + H+ + NADH <=> Menaquinol + NAD+ (R02964, EC 1.6.5.2). Catalysed by NAD(P)H dehydrogenase (quinone): KR75_11255; NAD(P)H dehydrogenase (quinone): KR75_17315; NAD(P)H dehydrogenase (quinone): KR75_10535.
  4-Hydroxybenzoate <=> 4-Hydroxybenzaldehyde. 4-Hydroxybenzaldehyde + NAD+ + H2O <=> 4-Hydroxybenzoate + NADH + H+ (R01293, EC 1.2.1.28). Catalysed by benzaldehyde dehydrogenase (NAD): KR75_22395.
  4-Hydroxybenzoate <=> 3,4-Dihydroxybenzoate. 4-Hydroxybenzoate + Oxygen + NADPH + H+ <=> 3,4-Dihydroxybenzoate + NADP+ + H2O (R01298, EC 1.14.13.2). Catalysed by p-hydroxybenzoate 3-monooxygenase: KR75_11605.
  2-Polyprenyl-6-methoxyphenol <=> 2-Polyprenyl-6-methoxy-1,4-benzoquinone. 2-Polyprenyl-6-methoxyphenol + Oxygen <=> 2-Polyprenyl-6-methoxy-1,4-benzoquinone + H2O (R08773, EC 1.14.13.-). Catalysed by 2-octaprenyl-6-methoxyphenol hydroxylase: KR75_04330.
  2-Polyprenyl-6-methoxy-1,4-benzoquinone <=> 2-Polyprenyl-3-methyl-6-methoxy-1,4-benzoquinone. 2-Polyprenyl-6-methoxy-1,4-benzoquinone + S-Adenosyl-L-methionine <=> 2-Polyprenyl-3-methyl-6-methoxy-1,4-benzoquinone + S-Adenosyl-L-homocysteine (R08774). Catalysed by demethylmenaquinone methyltransferase / 2-methoxy-6-polyprenyl-1,4-benzoquinol methylase: KR75_09180.
  2-Polyprenyl-3-methyl-6-methoxy-1,4-benzoquinone <=> 2-Polyprenyl-3-methyl-5-hydroxy-6-methoxy-1,4-benzoquinone. 2-Polyprenyl-3-methyl-6-methoxy-1,4-benzoquinone + Reduced acceptor + Oxygen <=> 2-Polyprenyl-3-methyl-5-hydroxy-6-methoxy-1,4-benzoquinone + Acceptor + H2O (R08775, EC 1.14.13.-). Catalysed by 3-demethoxyubiquinol 3-hydroxylase: ubiF.
  Links Ubiquinol and Ubiquinone. 2 Ubiquinol + Oxygen + 4 H+ <=> 2 Ubiquinone + 2 H2O + 4 H+ (R11325, EC 7.1.1.7). Catalysed by cytochrome bd ubiquinol oxidase subunit I: KR75_15630, KR75_18140, KR75_22460; cytochrome bd ubiquinol oxidase subunit II: KR75_15635, KR75_18145, KR75_22465.
  Links Ubiquinol and Ubiquinone. 2 Ubiquinol + Oxygen + 8 H+ <=> 2 Ubiquinone + 2 H2O + 8 H+ (R11335, EC 7.1.1.3). Catalysed by cytochrome o ubiquinol oxidase subunit II: KR75_13795; cytochrome o ubiquinol oxidase subunit I: KR75_13790.
  L-Homocysteine <=> L-Methionine. S-Methyl-L-methionine + L-Homocysteine <=> 2 L-Methionine (R11063, EC 2.1.1.10). Catalysed by homocysteine S-methyltransferase: KR75_13355.
  meso-2,6-Diaminoheptanedioate <=> UDP-N-acetylmuramoyl-L-alanyl-gamma-D-glutamyl-meso-2,6-diaminopimelate. ATP + UDP-N-acetylmuramoyl-L-alanyl-D-glutamate + meso-2,6-Diaminoheptanedioate <=> ADP + Orthophosphate + UDP-N-acetylmuramoyl-L-alanyl-gamma-D-glutamyl-meso-2,6-diaminopimelate (R02788, EC 6.3.2.13). Catalysed by UDP-N-acetylmuramoyl-L-alanyl-D-glutamate--2,6-diaminopimelate ligase: KR75_12230.
  UDP-N-acetylmuramoyl-L-alanyl-gamma-D-glutamyl-meso-2,6-diaminopimelate <=> UDP-N-acetylmuramoyl-L-alanyl-D-glutamyl-6-carboxy-L-lysyl-D-alanyl-D-alanine. ATP + UDP-N-acetylmuramoyl-L-alanyl-gamma-D-glutamyl-meso-2,6-diaminopimelate + D-Alanyl-D-alanine <=> ADP + Orthophosphate + UDP-N-acetylmuramoyl-L-alanyl-D-glutamyl-6-carboxy-L-lysyl-D-alanyl-D-alanine (R04617, EC 6.3.2.10). Catalysed by UDP-N-acetylmuramoyl-tripeptide--D-alanyl-D-alanine ligase: KR75_12235.
  UDP-N-acetylmuramoyl-L-alanyl-D-glutamyl-6-carboxy-L-lysyl-D-alanyl-D-alanine <=> Undecaprenyl-diphospho-N-acetylmuramoyl-L-alanyl-D-glutamyl-meso-2,6-diaminopimeloyl-D-alanyl-D-alanine. UDP-N-acetylmuramoyl-L-alanyl-D-glutamyl-6-carboxy-L-lysyl-D-alanyl-D-alanine + di-trans,poly-cis-Undecaprenyl phosphate <=> UMP + Undecaprenyl-diphospho-N-acetylmuramoyl-L-alanyl-D-glutamyl-meso-2,6-diaminopimeloyl-D-alanyl-D-alanine (R05630, EC 2.7.8.13). Catalysed by phospho-N-acetylmuramoyl-pentapeptide-transferase: KR75_12240.
  Undecaprenyl-diphospho-N-acetylmuramoyl-L-alanyl-D-glutamyl-meso-2,6-diaminopimeloyl-D-alanyl-D-alanine <=> Undecaprenyl-diphospho-N-acetylmuramoyl-(N-acetylglucosamine)-L-alanyl-D-glutamyl-meso-2,6-diaminopimeloyl-D-alanyl-D-alanine. Undecaprenyl-diphospho-N-acetylmuramoyl-L-alanyl-D-glutamyl-meso-2,6-diaminopimeloyl-D-alanyl-D-alanine + UDP-N-acetyl-alpha-D-glucosamine <=> Undecaprenyl-diphospho-N-acetylmuramoyl-(N-acetylglucosamine)-L-alanyl-D-glutamyl-meso-2,6-diaminopimeloyl-D-alanyl-D-alanine + UDP (R05032, EC 2.4.1.227). Catalysed by UDP-N-acetylglucosamine--N-acetylmuramyl-(pentapeptide) pyrophosphoryl-undecaprenol N-acetylglucosamine transferase: KR75_12255.
  UDP-glucose <=> D-Glucose 1-phosphate. UDP-glucose + H2O <=> UMP + D-Glucose 1-phosphate (R00287, EC 3.6.1.9). Catalysed by nucleoside triphosphate diphosphatase: KR75_03255.
  Sucrose <=> D-Glucose + D-Fructose. Sucrose + H2O <=> D-Fructose + D-Glucose (R00801, EC 3.2.1.10, 3.2.1.20, 3.2.1.26). Catalysed by oligo-1,6-glucosidase: KR75_26445; alpha-glucosidase: KR75_13540, KR75_16220, KR75_26480; beta-fructofuranosidase: KR75_03890, KR75_14410.
  alpha,alpha-Trehalose <=> D-Glucose. alpha,alpha-Trehalose + H2O <=> 2 D-Glucose (R00010, EC 3.2.1.28). Catalysed by alpha,alpha-trehalase: KR75_06905, KR75_24825.
  UDP-glucose <=> alpha,alpha'-Trehalose 6-phosphate. UDP-glucose + alpha-D-Glucose 6-phosphate <=> UDP + alpha,alpha'-Trehalose 6-phosphate (R02737, EC 2.4.1.15). Catalysed by trehalose 6-phosphate synthase: KR75_25310.
  alpha,alpha'-Trehalose 6-phosphate <=> D-Glucose. H2O + alpha,alpha'-Trehalose 6-phosphate <=> D-Glucose + D-Glucose 6-phosphate (R00837, EC 3.2.1.122, 3.2.1.93). Catalysed by trehalose-6-phosphate hydrolase: KR75_10760; maltose-6'-phosphate glucosidase: KR75_08025, KR75_20970.
  alpha,alpha'-Trehalose 6-phosphate <=> alpha,alpha-Trehalose. alpha,alpha'-Trehalose 6-phosphate + H2O <=> alpha,alpha-Trehalose + Orthophosphate (R02778, EC 3.1.3.12). Catalysed by trehalose 6-phosphate phosphatase: KR75_25315.
  UDP-glucose <=> Cellulose. UDP-glucose + Cellulose <=> UDP + Cellulose (R02889, EC 2.4.1.12). Catalysed by cellulose synthase (UDP-forming): bcsA (KR75_06975), KR75_27430.
  Cellobiose <=> D-Glucose. Cellobiose + H2O <=> 2 D-Glucose (R00306, EC 3.2.1.21). Catalysed by beta-glucosidase: KR75_00290.
  Cellodextrin <=> Cellobiose. Cellodextrin + (n-2) H2O <=> (n-2) D-Glucose + Cellobiose (R02887, EC 3.2.1.21). Catalysed by beta-glucosidase: KR75_00290.
  beta-D-Glucoside <=> D-Glucose. beta-D-Glucoside + H2O <=> D-Glucose + ROH (R03527, EC 3.2.1.21). Catalysed by beta-glucosidase: KR75_00290.
  D-Glucarate <=> 5-Dehydro-4-deoxy-D-glucarate. D-Glucarate <=> 5-Dehydro-4-deoxy-D-glucarate + H2O (R02752, EC 4.2.1.40). Catalysed by glucarate dehydratase: KR75_03285.
  5-Dehydro-4-deoxy-D-glucarate <=> 2-Hydroxy-3-oxopropanoate. 5-Dehydro-4-deoxy-D-glucarate <=> Pyruvate + 2-Hydroxy-3-oxopropanoate (R02754, EC 4.1.2.20). Catalysed by 2-dehydro-3-deoxyglucarate aldolase: KR75_05215.
  D-Glucarate <=> 2-Dehydro-3-deoxy-D-glucarate. D-Glucarate <=> 2-Dehydro-3-deoxy-D-glucarate + H2O (R08056, EC 4.2.1.40). Catalysed by glucarate dehydratase: KR75_03285.
  L-Gulonate <=> D-Fructuronate. L-Gulonate + NAD+ <=> D-Fructuronate + NADH + H+ (R10848, EC 1.1.1.380). Catalysed by L-gulonate 5-dehydrogenase: KR75_05645.
  3-Dehydro-L-gulonate <=> (4R,5S)-4,5,6-Trihydroxy-2,3-dioxohexanoate. 3-Dehydro-L-gulonate + NAD+ <=> (4R,5S)-4,5,6-Trihydroxy-2,3-dioxohexanoate + NADH + H+ (R02637, EC 1.1.1.130). Catalysed by 3-dehydro-L-gulonate 2-dehydrogenase: KR75_07255.
  3-Dehydro-L-gulonate <=> (4R,5S)-4,5,6-Trihydroxy-2,3-dioxohexanoate. 3-Dehydro-L-gulonate + NADP+ <=> (4R,5S)-4,5,6-Trihydroxy-2,3-dioxohexanoate + NADPH + H+ (R02639, EC 1.1.1.130). Catalysed by 3-dehydro-L-gulonate 2-dehydrogenase: KR75_07255.
  3-Dehydro-L-gulonate <=> 3-Dehydro-L-gulonate 6-phosphate. 3-Dehydro-L-gulonate + ATP <=> 3-Dehydro-L-gulonate 6-phosphate + ADP (R07127, EC 2.7.1.53). Catalysed by L-xylulokinase: KR75_07275.
  L-Xylulose <=> L-Xylulose 5-phosphate. ATP + L-Xylulose <=> ADP + L-Xylulose 5-phosphate (R01901, EC 2.7.1.53). Catalysed by L-xylulokinase: KR75_07275.
  L-Xylulose <=> L-Xylulose 1-phosphate. ATP + L-Xylulose <=> ADP + L-Xylulose 1-phosphate (R01902, EC 2.7.1.5). Catalysed by rhamnulokinase: KR75_08605.
  L-Xylulose 1-phosphate <=> Glycolaldehyde. L-Xylulose 1-phosphate <=> Glycerone phosphate + Glycolaldehyde (R01785, EC 4.1.2.19). Catalysed by rhamnulose-1-phosphate aldolase: KR75_08595.
  L-Arabinose <=> L-Ribulose (R01761, EC 5.3.1.4). Catalysed by L-arabinose isomerase: KR75_12090.
  O-Succinyl-L-homoserine <=> 2-Oxobutanoate. O-Succinyl-L-homoserine + H2O <=> 2-Oxobutanoate + Succinate + Ammonia (R00999, EC 2.5.1.48). Catalysed by cystathionine gamma-synthase: KR75_08705.
  O-Succinyl-L-homoserine <=> L-Homocysteine. O-Succinyl-L-homoserine + Hydrogen sulfide <=> L-Homocysteine + Succinate (R01288, EC 2.5.1.48). Catalysed by cystathionine gamma-synthase: KR75_08705.
  Toluate <=> cis-1,2-Dihydroxy-4-methylcyclohexa-3,5-diene-1-carboxylate. Toluate + Oxygen + NADPH + H+ <=> cis-1,2-Dihydroxy-4-methylcyclohexa-3,5-diene-1-carboxylate + NADP+ (R05291, EC 1.14.12.-). Catalysed by benzoate/toluate 1,2-dioxygenase subunit alpha: KR75_22160; benzoate/toluate 1,2-dioxygenase subunit beta: KR75_22155; benzoate/toluate 1,2-dioxygenase reductase component: KR75_22150.
  cis-1,2-Dihydroxy-4-methylcyclohexa-3,5-diene-1-carboxylate <=> 4-Methylcatechol. cis-1,2-Dihydroxy-4-methylcyclohexa-3,5-diene-1-carboxylate + NADP+ <=> 4-Methylcatechol + CO2 + NADPH + H+ (R05293, EC 1.3.1.67). Catalysed by dihydroxycyclohexadiene carboxylate dehydrogenase: benD.
  Indolepyruvate <=> Indole-3-acetaldehyde. Indolepyruvate <=> Indole-3-acetaldehyde + CO2 (R01974, EC 4.1.1.74). Catalysed by indolepyruvate decarboxylase: KR75_01250.
  (Indol-3-yl)acetamide <=> Indole-3-acetate. (Indol-3-yl)acetamide + H2O <=> Indole-3-acetate + Ammonia (R03096, EC 3.5.1.4). Catalysed by amidase: KR75_21035.
  (Indol-3-yl)acetamide <=> 3-Indoleacetonitrile. (Indol-3-yl)acetamide <=> 3-Indoleacetonitrile + H2O (R04020, EC 4.2.1.84). Catalysed by nitrile hydratase subunit alpha: KR75_21030; nitrile hydratase subunit beta: KR75_21025.
  Phenylacetyl-CoA <=> Phenylacetic acid. Phenylacetyl-CoA + H2O <=> Phenylacetic acid + CoA (R09840, EC 3.1.2.-). Catalysed by acyl-CoA thioesterase: KR75_19715.
  3-Oxoadipyl-CoA <=> 3-Oxoadipate. Succinyl-CoA + 3-Oxoadipate <=> Succinate + 3-Oxoadipyl-CoA (R02990, EC 2.8.3.6). Catalysed by 3-oxoadipate CoA-transferase, alpha subunit: KR75_20070; 3-oxoadipate CoA-transferase, beta subunit: KR75_20075.
  3,4-Dihydroxyphenylacetaldehyde <=> 3,4-Dihydroxyphenylacetate. 3,4-Dihydroxyphenylacetaldehyde + NAD+ + H2O <=> 3,4-Dihydroxyphenylacetate + NADH + H+ (R03300, EC 1.2.1.39). Catalysed by phenylacetaldehyde dehydrogenase: KR75_14545, KR75_19595.
  3-Hydroxyanthranilate <=> Cinnavalininate. 2 3-Hydroxyanthranilate + 4 Oxygen <=> Cinnavalininate + 2 Superoxide + 2 Hydrogen peroxide + 2 H+ (R02670, EC 1.11.1.21, 1.11.1.6). Catalysed by catalase: KR75_18755; catalase-peroxidase: KR75_21900.
  Nicotinate D-ribonucleotide <=> Nicotinate. Nicotinate D-ribonucleotide + Diphosphate + ADP + Orthophosphate <=> Nicotinate + 5-Phospho-alpha-D-ribose 1-diphosphate + ATP + H2O + H+ (R01724, EC 6.3.4.21). Catalysed by nicotinate phosphoribosyltransferase: KR75_16970.
  Nicotinate <=> Nicotinamide. Nicotinamide + H2O <=> Nicotinate + Ammonia (R01268, EC 3.5.1.19). Catalysed by nicotinamidase/pyrazinamidase: KR75_18585.
  Nicotinate D-ribonucleotide <=> Deamino-NAD+. Deamino-NAD+ + H2O <=> AMP + Nicotinate D-ribonucleotide (R03004, EC 3.6.1.22, 3.6.1.9). Catalysed by NAD+ diphosphatase: nudC (KR75_09420); nucleoside triphosphate diphosphatase: KR75_03255.
  Nicotinate D-ribonucleotide <=> Nicotinate D-ribonucleoside. Nicotinate D-ribonucleotide + H2O <=> Nicotinate D-ribonucleoside + Orthophosphate (R03346, EC 3.1.3.5). Catalysed by 5'-nucleotidase: KR75_15420; 5'/3'-nucleotidase: KR75_03160; 5'-nucleotidase / UDP-sugar diphosphatase: ushA.
  Nicotinate D-ribonucleoside <=> Nicotinate. Nicotinate D-ribonucleoside + Orthophosphate <=> Nicotinate + alpha-D-Ribose 1-phosphate + H+ (R02295, EC 2.4.2.1). Catalysed by purine-nucleoside phosphorylase: KR75_11725.
  NAD+ <=> NADP+. ATP + NAD+ <=> ADP + NADP+ (R00104, EC 2.7.1.23). Catalysed by NAD+ kinase: KR75_02215.
  NAD+ <=> NADP+. NADPH + NAD+ <=> NADP+ + NADH (R00112, EC 1.6.1.1). Catalysed by NAD(P) transhydrogenase: KR75_08780.
  NAD+ <=> Nicotinamide. NAD+ + Histone N6-acetyl-L-lysine + H2O <=> Nicotinamide + Histone-L-lysine + O-Acetyl-ADP-ribose + H+ (R10633, EC 2.3.1.286). Catalysed by NAD-dependent protein deacetylase/lipoamidase: KR75_17760.
  NAD+ <=> Nicotinamide. NAD+ + Protein N6-acetyl-L-lysine + H2O <=> Nicotinamide + Protein lysine + O-Acetyl-ADP-ribose + H+ (R10634, EC 2.3.1.286). Catalysed by NAD-dependent protein deacetylase/lipoamidase: KR75_17760.
  NAD+ <=> NADP+. NADPH + NAD+ + H+ <=> NADP+ + NADH + H+ (R13176, EC 7.1.1.1). Catalysed by proton-translocating NAD(P)+ transhydrogenase subunit alpha: KR75_20005; proton-translocating NAD(P)+ transhydrogenase subunit beta: KR75_20010.
  dGDP <=> dGTP. dGTP + Pyruvate <=> dGDP + Phosphoenolpyruvate (R01858, EC 2.7.1.40). Catalysed by pyruvate kinase: KR75_23645, KR75_25175.
  dGDP <=> dGMP. ATP + dGMP <=> ADP + dGDP (R02090, EC 2.7.4.8). Catalysed by guanylate kinase: KR75_07600.
  dCDP <=> dCMP. ATP + dCMP <=> ADP + dCDP (R01665, EC 2.7.4.25). Catalysed by CMP/dCMP kinase: KR75_16840.
  L-Galactonate <=> D-Tagaturonate. L-Galactonate + NAD+ <=> D-Tagaturonate + NADH + H+ (R12146, EC 1.1.1.414). Catalysed by L-galactonate 5-dehydrogenase: KR75_11525.
  L-Alanine <=> D-Alanine (R00401, EC 5.1.1.1). Catalysed by alanine racemase: KR75_09720, KR75_24860.
  (1R,6S)-1,6-Dihydroxycyclohexa-2,4-diene-1-carboxylate <=> Benzoate. Benzoate + NADPH + H+ + Oxygen <=> (1R,6S)-1,6-Dihydroxycyclohexa-2,4-diene-1-carboxylate + NADP+ (R05622, EC 1.14.12.10). Catalysed by benzoate/toluate 1,2-dioxygenase subunit alpha: KR75_22160; benzoate/toluate 1,2-dioxygenase subunit beta: KR75_22155; benzoate/toluate 1,2-dioxygenase reductase component: KR75_22150.
  Formate <=> CO2. Formate + NAD+ <=> H+ + CO2 + NADH (R00519, EC 1.17.1.9). Catalysed by formate dehydrogenase major subunit: KR75_08465, KR75_08470; formate dehydrogenase iron-sulfur subunit: KR75_08460; formate dehydrogenase subunit gamma: KR75_08455.
  4-Guanidinobutanamide <=> 4-Guanidinobutanoate. 4-Guanidinobutanamide + H2O <=> 4-Guanidinobutanoate + Ammonia (R03180, EC 3.5.1.4). Catalysed by amidase: KR75_21035.
  4-Guanidinobutanoate <=> 4-Aminobutanoate. 4-Guanidinobutanoate + H2O <=> 4-Aminobutanoate + Urea (R01990, EC 3.5.3.7). Catalysed by guanidinobutyrase: KR75_02455.
  L-Arginine <=> D-Arginine (R00567, EC 5.1.1.10). Catalysed by amino-acid racemase: KR75_03855.
  Indole <=> L-Tryptophan. L-Serine + Indole <=> L-Tryptophan + H2O (R00674, EC 4.2.1.20). Catalysed by tryptophan synthase alpha chain: KR75_18860; tryptophan synthase beta chain: KR75_18865.
  3-Dehydroshikimate <=> Shikimate. Shikimate + PQQ <=> 3-Dehydroshikimate + PQQH2 (R02415, EC 1.1.5.8). Catalysed by quinate dehydrogenase (quinone): KR75_22570, KR75_24295.
  Pyridoxal phosphate <=> Pyridoxamine phosphate. Pyridoxamine phosphate + H2O + Oxygen <=> Pyridoxal phosphate + Ammonia + Hydrogen peroxide (R00277, EC 1.4.3.5). Catalysed by pyridoxamine 5'-phosphate oxidase: KR75_22695.
  Pyridoxamine phosphate <=> Pyridoxamine. ATP + Pyridoxamine <=> ADP + Pyridoxamine phosphate (R02493, EC 2.7.1.35). Catalysed by pyridoxine kinase: pdxK, KR75_22685.
  D-Gluconic acid <=> D-Glucono-1,5-lactone. D-Glucono-1,5-lactone + H2O <=> D-Gluconic acid (R01519, EC 3.1.1.17). Catalysed by gluconolactonase: KR75_07525.
  D-Glucono-1,5-lactone <=> D-Glucose. D-Glucose + Ubiquinone <=> D-Glucono-1,5-lactone + Ubiquinol (R06620, EC 1.1.5.2). Catalysed by quinoprotein glucose dehydrogenase: KR75_12450.
  D-Gluconic acid <=> 6-Phospho-D-gluconate. ATP + D-Gluconic acid <=> ADP + 6-Phospho-D-gluconate (R01737, EC 2.7.1.12). Catalysed by gluconokinase: gntK (KR75_06565), idnK (KR75_11970).
  2-Dehydro-3-deoxy-D-gluconate <=> (4S)-4,6-Dihydroxy-2,5-dioxohexanoate. 2-Dehydro-3-deoxy-D-gluconate + NAD+ <=> (4S)-4,6-Dihydroxy-2,5-dioxohexanoate + NADH + H+ (R01542, EC 1.1.1.127). Catalysed by 2-dehydro-3-deoxy-D-gluconate 5-dehydrogenase: KR75_03910, KR75_18775.
  O-Phospho-L-serine <=> L-Cysteine. O-Phospho-L-serine + Hydrogen sulfide <=> L-Cysteine + Orthophosphate (R07274, EC 2.5.1.47). Catalysed by cysteine synthase: KR75_01360, KR75_13870.
  Thiamine <=> 5-(2-Hydroxyethyl)-4-methylthiazole + 4-Amino-5-hydroxymethyl-2-methylpyrimidine. Thiamine + H2O <=> 4-Amino-5-hydroxymethyl-2-methylpyrimidine + 5-(2-Hydroxyethyl)-4-methylthiazole + H+ (R02133, EC 3.5.99.2). Catalysed by thiaminase (transcriptional activator TenA): KR75_21290, KR75_21795.
  Thiamine <=> Thiamin monophosphate. ATP + Thiamine <=> ADP + Thiamin monophosphate (R02134, EC 2.7.1.89). Catalysed by thiamine kinase: KR75_17690.
  4-Amino-5-aminomethyl-2-methylpyrimidine <=> 4-Amino-5-hydroxymethyl-2-methylpyrimidine. 4-Amino-5-aminomethyl-2-methylpyrimidine + H2O <=> 4-Amino-5-hydroxymethyl-2-methylpyrimidine + Ammonia (R09993, EC 3.5.99.2). Catalysed by thiaminase (transcriptional activator TenA): KR75_21290, KR75_21795.
  Thymine <=> Thymidine. Thymidine + Orthophosphate <=> Thymine + 2-Deoxy-D-ribose 1-phosphate (R01570, EC 2.4.2.2, 2.4.2.4). Catalysed by thymidine phosphorylase: KR75_11715; purine/pyrimidine-nucleoside phosphorylase: KR75_13495.
  Thymidine <=> dTMP. ATP + Thymidine <=> ADP + dTMP (R01567, EC 2.7.1.21). Catalysed by thymidine kinase: KR75_24360.
  dTTP <=> dTMP. dTTP + H2O <=> dTMP + Diphosphate (R11323, EC 3.6.1.9). Catalysed by nucleoside triphosphate diphosphatase: KR75_03255.
  dTMP <=> Thymine. dTMP + H2O <=> Thymine + 2-Deoxy-D-ribose 1-phosphate (R12956, EC 3.2.2.10). Catalysed by pyrimidine/purine-5'-nucleotide nucleosidase: KR75_03330.
  Thymidine <=> dTMP. dTMP + H2O <=> Thymidine + Orthophosphate (R01569, EC 3.1.3.5, 3.1.3.89, 3.1.3.-). Catalysed by 5'-nucleotidase: KR75_15420; 5'/3'-nucleotidase: KR75_03160; 5'-deoxynucleotidase: KR75_00930; pyrimidine 5'-nucleotidase: KR75_11680; 5'-nucleotidase / UDP-sugar diphosphatase: ushA.
  7,8-Diaminononanoate <=> 8-Amino-7-(carboxyamino)nonanoate. 7,8-Diaminononanoate + CO2 <=> 8-Amino-7-(carboxyamino)nonanoate (R12933, EC 6.3.3.3). Catalysed by dethiobiotin synthetase: KR75_15950, KR75_20270.
  3-Hydroxypimeloyl-CoA <=> 3-Oxopimeloyl-CoA. 3-Hydroxypimeloyl-CoA + NAD+ <=> 3-Oxopimeloyl-CoA + NADH + H+ (R05305, EC 1.1.1.35). Catalysed by 3-hydroxyacyl-CoA dehydrogenase / enoyl-CoA hydratase / 3-hydroxybutyryl-CoA epimerase: KR75_01160; 3-hydroxyacyl-CoA dehydrogenase / enoyl-CoA hydratase / 3-hydroxybutyryl-CoA epimerase / enoyl-CoA isomerase: KR75_09235.
  3-Oxopimeloyl-CoA <=> Glutaryl-CoA. 3-Oxopimeloyl-CoA + CoA <=> Glutaryl-CoA + Acetyl-CoA (R05586, EC 2.3.1.16). Catalysed by acetyl-CoA acyltransferase: fadI, fadA.
  Biotin <=> Biotinyl-5'-AMP. ATP + Biotin <=> Diphosphate + Biotinyl-5'-AMP (R01074, EC 6.3.4.15). Catalysed by BirA family transcriptional regulator, biotin operon repressor / biotin---[acetyl-CoA-carboxylase] ligase: KR75_09290.
  Biotinyl-5'-AMP <=> Holo-[carboxylase]. Biotinyl-5'-AMP + Apo-[carboxylase] <=> AMP + Holo-[carboxylase] (R05145, EC 6.3.4.15). Catalysed by BirA family transcriptional regulator, biotin operon repressor / biotin---[acetyl-CoA-carboxylase] ligase: KR75_09290.
  (S)-Allantoin <=> (R)(-)-Allantoin (R03925, EC 5.1.99.3). Catalysed by allantoin racemase: KR75_21730.
  Allantoate <=> (S)-Ureidoglycine. Allantoate + H2O <=> (S)-Ureidoglycine + Ammonia + CO2 (R02423, EC 3.5.3.9). Catalysed by allantoate deiminase: KR75_21525.
  Urea <=> Urea-1-carboxylate. ATP + Urea + HCO3- <=> ADP + Orthophosphate + Urea-1-carboxylate (R00774, EC 6.3.4.6). Catalysed by urea/guanidine carboxylase: KR75_21430.
  Urea-1-carboxylate <=> CO2. Urea-1-carboxylate + H2O <=> 2 CO2 + 2 Ammonia (R00005, EC 3.5.1.54). Catalysed by allophanate hydrolase: KR75_21425.
  Urea <=> HCO3-. Urea + 2 H2O <=> HCO3- + 2 Ammonia (R13420, EC 3.5.1.5). Catalysed by urease subunit alpha: KR75_04875; urease subunit beta: KR75_04870; urease subunit gamma: KR75_04865.
  HCO3- <=> CO2. HCO3- + H+ <=> CO2 + H2O (R10092, EC 4.2.1.1). Catalysed by carbonic anhydrase: KR75_10930, KR75_12460, KR75_22920.
  (S)-Ureidoglycine <=> Glycine. (S)-Ureidoglycine + Glyoxylate <=> Glycine + Oxalureate (R10908, EC 2.6.1.112). Catalysed by (S)-ureidoglycine---glyoxylate transaminase: KR75_21530.
  Starch <=> Dextrin. Starch <=> Dextrin + Maltose (R02112, EC 3.2.1.1). Catalysed by alpha-amylase: KR75_07235, KR75_25450; maltose alpha-D-glucosyltransferase / alpha-amylase: KR75_21980.
  Maltodextrin <=> Maltose. Maltodextrin + H2O <=> Maltose (R11262, EC 3.2.1.1). Catalysed by alpha-amylase: KR75_07235, KR75_25450; maltose alpha-D-glucosyltransferase / alpha-amylase: KR75_21980.
  Maltose <=> D-Glucose. Maltose + H2O <=> 2 D-Glucose (R00028, EC 3.2.1.20). Catalysed by alpha-glucosidase: KR75_13540, KR75_16220, KR75_26480.
  Maltose <=> alpha,alpha-Trehalose (R01557, EC 5.4.99.16). Catalysed by maltose alpha-D-glucosyltransferase / alpha-amylase: KR75_21980.
  Maltose <=> D-Glucose. Amylose + n D-Glucose <=> n Maltose (R05196, EC 2.4.1.25). Catalysed by 4-alpha-glucanotransferase: KR75_06485.
  Tetrahydrobiopterin <=> 7,8-Dihydrobiopterin. Tetrahydrobiopterin + NADP+ <=> 7,8-Dihydrobiopterin + NADPH + H+ (R11765, EC 1.5.1.3). Catalysed by dihydrofolate reductase: folA.
  O-Acetyl-L-serine <=> S-Sulfo-L-cysteine. O-Acetyl-L-serine + Thiosulfate <=> S-Sulfo-L-cysteine + Acetate (R03132, EC 2.5.1.144). Catalysed by S-sulfo-L-cysteine synthase (O-acetyl-L-serine-dependent): KR75_01405, KR75_25915.
  Naringenin <=> Naringenin 7-O-beta-D-glucoside. Naringenin 7-O-beta-D-glucoside + H2O <=> Naringenin + beta-D-Glucose (R13081, EC 3.2.1.21). Catalysed by beta-glucosidase: KR75_00290.
  Tyramine <=> 4-Hydroxyphenylacetaldehyde. Tyramine + H2O + Oxygen <=> 4-Hydroxyphenylacetaldehyde + Ammonia + Hydrogen peroxide (R02382, EC 1.4.3.21). Catalysed by primary-amine oxidase: tynA.
  L-2,4-Diaminobutanoate <=> 1,3-Diaminopropane. L-2,4-Diaminobutanoate <=> 1,3-Diaminopropane + CO2 (R07650, EC 4.1.1.86). Catalysed by L-2,4-diaminobutyrate decarboxylase: KR75_21820.
  1,3-Diaminopropane <=> 3-Aminopropanal. 1,3-Diaminopropane + Oxygen + H2O <=> 3-Aminopropanal + Ammonia + Hydrogen peroxide (R03139, EC 1.4.3.21). Catalysed by primary-amine oxidase: tynA.
  (S)-4-Hydroxymandelonitrile <=> Dhurrin. Dhurrin + H2O <=> (S)-4-Hydroxymandelonitrile + beta-D-Glucose (R10035, EC 3.2.1.21). Catalysed by beta-glucosidase: KR75_00290.
  Reduced FMN <=> FMN. Reduced FMN + NADP+ <=> FMN + NADPH + H+ (R05706, EC 1.5.1.38). Catalysed by FMN reductase: KR75_17005.
  Reduced FMN <=> Prenylated FMNH2. Dimethylallyl phosphate + Reduced FMN <=> Prenylated FMNH2 + Orthophosphate (R11225, EC 2.5.1.129). Catalysed by flavin prenyltransferase: KR75_01025, KR75_03120.
  2-Hydroxyhepta-2,4-dienedioate <=> 2,4-Dihydroxyhept-2-enedioate. 2-Hydroxyhepta-2,4-dienedioate + H2O <=> 2,4-Dihydroxyhept-2-enedioate (R06897, EC 4.2.1.-). Catalysed by 2-oxo-hept-3-ene-1,7-dioate hydratase: KR75_11425.
  2-Oxohept-3-enedioate <=> 2,4-Dihydroxyhept-2-enedioate. 2-Oxohept-3-enedioate + H2O <=> 2,4-Dihydroxyhept-2-enedioate (R04132, EC 4.2.1.-). Catalysed by 2-oxo-hept-3-ene-1,7-dioate hydratase: KR75_11425.
  L-Ribulose 5-phosphate <=> L-Ribulose. ATP + L-Ribulose <=> ADP + L-Ribulose 5-phosphate (R02439, EC 2.7.1.16). Catalysed by L-ribulokinase: KR75_12095.
  S-(Hydroxymethyl)glutathione <=> S-Formylglutathione. S-(Hydroxymethyl)glutathione + NAD+ <=> S-Formylglutathione + NADH + H+ (R06983, EC 1.1.1.284). Catalysed by S-(hydroxymethyl)glutathione dehydrogenase / alcohol dehydrogenase: KR75_22575.
  S-Formylglutathione <=> Formate. S-Formylglutathione + H2O <=> Formate + Glutathione (R00527, EC 3.1.2.12). Catalysed by S-formylglutathione hydrolase: KR75_00420.
  Molybdoenzyme molybdenum cofactor <=> Guanylyl molybdenum cofactor. Molybdoenzyme molybdenum cofactor + GTP <=> Guanylyl molybdenum cofactor + Diphosphate (R11581, EC 2.7.7.77). Catalysed by molybdenum cofactor guanylyltransferase: mobA (KR75_08350).
  Ureidoacrylate <=> Aminoacrylate. Ureidoacrylate + H2O <=> Aminoacrylate + Carbamate (R09980, EC 3.5.1.110). Catalysed by ureidoacrylate peracid hydrolase: KR75_17355.
  Dopamine <=> 3,4-Dihydroxyphenylacetaldehyde. Dopamine + H2O + Oxygen <=> 3,4-Dihydroxyphenylacetaldehyde + Ammonia + Hydrogen peroxide (R04300, EC 1.4.3.21). Catalysed by primary-amine oxidase: tynA.
  5-Oxoproline <=> L-Glutamate. ATP + 5-Oxoproline + 2 H2O <=> ADP + Orthophosphate + L-Glutamate (R00251, EC 3.5.2.9). Catalysed by 5-oxoprolinase (ATP-hydrolysing) subunit A: KR75_15570; 5-oxoprolinase (ATP-hydrolysing) subunit B: KR75_15560; 5-oxoprolinase (ATP-hydrolysing) subunit C: KR75_15565.
  Propanoate <=> Propanoyl-CoA. ATP + Propanoate + CoA <=> AMP + Diphosphate + Propanoyl-CoA (R00925, EC 6.2.1.1). Catalysed by acetyl-CoA synthetase: KR75_09920.
  Propanoate <=> Propanoyl phosphate. ATP + Propanoate <=> ADP + Propanoyl phosphate (R01353, EC 2.7.2.1, 2.7.2.15). Catalysed by acetate kinase: KR75_00955; propionate kinase: KR75_24715; propionate kinase: KR75_03690.
  D-Tagatose 6-phosphate <=> D-Tagatose 1,6-bisphosphate. D-Tagatose 6-phosphate + ATP <=> D-Tagatose 1,6-bisphosphate + ADP (R03236, EC 2.7.1.11). Catalysed by 6-phosphofructokinase 1: KR75_08485, KR75_08655; 6-phosphofructokinase 2: KR75_24270.
  D-Tagatose 1,6-bisphosphate <=> D-Glyceraldehyde 3-phosphate. D-Tagatose 1,6-bisphosphate <=> Glycerone phosphate + D-Glyceraldehyde 3-phosphate (R01069, EC 4.1.2.40). Catalysed by tagatose 1,6-diphosphate aldolase GatY/KbaY: KR75_05245; D-tagatose-1,6-bisphosphate aldolase subunit GatZ/KbaZ: KR75_05265.
  D-Tagatose 6-phosphate <=> D-Tagatose 1,6-bisphosphate. CTP + D-Tagatose 6-phosphate <=> CDP + D-Tagatose 1,6-bisphosphate (R03237, EC 2.7.1.11). Catalysed by 6-phosphofructokinase 1: KR75_08485, KR75_08655; 6-phosphofructokinase 2: KR75_24270.
  D-Tagatose 6-phosphate <=> D-Tagatose 1,6-bisphosphate. UTP + D-Tagatose 6-phosphate <=> UDP + D-Tagatose 1,6-bisphosphate (R03238, EC 2.7.1.11). Catalysed by 6-phosphofructokinase 1: KR75_08485, KR75_08655; 6-phosphofructokinase 2: KR75_24270.
  D-Tagatose 6-phosphate <=> D-Tagatose 1,6-bisphosphate. ITP + D-Tagatose 6-phosphate <=> IDP + D-Tagatose 1,6-bisphosphate (R03239, EC 2.7.1.11). Catalysed by 6-phosphofructokinase 1: KR75_08485, KR75_08655; 6-phosphofructokinase 2: KR75_24270.
  myo-Inositol 4-phosphate <=> myo-Inositol. myo-Inositol 4-phosphate + H2O <=> myo-Inositol + Orthophosphate (R01186, EC 3.1.3.25). Catalysed by myo-inositol-1(or 4)-monophosphatase: KR75_01860, KR75_09795, KR75_15075.
  Glycerone <=> Glycerone phosphate. Phosphoenolpyruvate + Glycerone <=> Pyruvate + Glycerone phosphate (R01012, EC 2.7.1.121). Catalysed by phosphoenolpyruvate---glycerone phosphotransferase subunit DhaK: KR75_04990; phosphoenolpyruvate---glycerone phosphotransferase subunit DhaL: KR75_04995; phosphoenolpyruvate---glycerone phosphotransferase subunit DhaM: KR75_05000.
  Glycerone <=> Glycerol. Glycerol + NAD+ <=> Glycerone + NADH + H+ (R01034, EC 1.1.1.6). Catalysed by glycerol dehydrogenase: gldA (KR75_04985), gldA (KR75_08730).
